Cardiolipin Biosynthesis CL(10:0/i-12:0/20:0/22:0) (SMP0180302, PW181994)

Organism: Homo sapiens
Category: Metabolite Pathway / Metabolic

Description:
Cardiolipin (CL) is an important component of the inner mitochondrial membrane where it constitutes about 20% of the total lipid composition. It is essential for the optimal function of numerous enzymes that are involved in mitochondrial energy metabolism (Wikipedia). Cardiolipin biosynthesis occurs mainly in the mitochondria, but there also exists an alternative synthesis route for CDP-diacylglycerol that takes place in the endoplasmic reticulum. This second route may supplement this pathway. All membrane-localized enzymes are coloured dark green in the image. First, dihydroxyacetone phosphate (or glycerone phosphate) from glycolysis is used by the cytosolic enzyme glycerol-3-phosphate dehydrogenase [NAD(+)] to synthesize sn-glycerol 3-phosphate. Second, the mitochondrial outer membrane enzyme glycerol-3-phosphate acyltransferase esterifies an acyl-group to the sn-1 position of sn-glycerol 3-phosphate to form 1-acyl-sn-glycerol 3-phosphate (lysophosphatidic acid or LPA). Third, the enzyme 1-acyl-sn-glycerol-3-phosphate acyltransferase converts LPA into phosphatidic acid (PA or 1,2-diacyl-sn-glycerol 3-phosphate) by esterifying an acyl-group to the sn-2 position of the glycerol backbone. PA is then transferred to the inner mitochondrial membrane to continue cardiolipin synthesis. Fourth, magnesium-dependent phosphatidate cytidylyltransferase catalyzes the conversion of PA into CDP-diacylglycerol. Fifth, CDP-diacylglycerol--glycerol-3-phosphate 3-phosphatidyltransferase synthesizes phosphatidylglycerophosphate (PGP). Sixth, phosphatidylglycerophosphatase and protein-tyrosine phosphatase dephosphorylates PGP to form phosphatidylglycerol (PG). Last, cardiolipin synthase catalyzes the synthesis of cardiolipin by transferring a phosphatidyl group from a second CDP-diacylglycerol to PG. It requires a divalent metal cation cofactor.

Reactions among these elements:
1. Dihydroxyacetone phosphate + NADH => Glycerol 3-phosphate + NAD; catalyst: Glycerol-3-phosphate dehydrogenase [NAD(+)], cytoplasmic (GPD1)
2. Decanoyl-CoA + Glycerol 3-phosphate => Coenzyme A + LysoPA(10:0/0:0); catalyst: Glycerol-3-phosphate acyltransferase (GPAM), glycerol-3-phosphate acyltransferase
3. LysoPA(10:0/0:0) + Isododecanoyl-CoA => Coenzyme A + PA(10:0/i-12:0); catalyst: 1-Acyl-sn-glycerol-3-phosphate acyltransferase epsilon

Proteins:
Glycerol-3-phosphate dehydrogenase [NAD(+)], cytoplasmic (GPD1, P21695); 1-Acyl-sn-glycerol-3-phosphate acyltransferase epsilon (AGPAT5, Q9NUQ2); Phosphatidate cytidylyltransferase 2 (CDS2, O95674); CDP-diacylglycerol--glycerol-3-phosphate 3-phosphatidyltransferase, mitochondrial (PGS1, Q32NB8); Phosphatidylglycerophosphatase and protein-tyrosine phosphatase 1 (PTPMT1, Q8WUK0); Cardiolipin synthase (CRLS1, Q9UJA2); Glycerol-3-phosphate acyltransferase

Genes in the diagram:
GPAM

Metabolites:
CDP-DG(20:0/22:0); Coenzyme A; Cytidine monophosphate; Cytidine triphosphate; Decanoyl-CoA; Dihydroxyacetone phosphate; Glycerol 3-phosphate; Hydrogen Ion; Isododecanoyl-CoA; LysoPA(10:0/0:0); NAD; NADH; PA(10:0/i-12:0); PG(16:0/16:0); Phosphate; Pyrophosphate; Water

References:
PMID 16678169, PMID 21173190, PMID 22409430, PMID 18238778, PMID 16460752, PMID 24549054, PMID 7772607, PMID 14702039, PMID 17974005